One subsystem of Lactobacillus paracasei subsp. paracasei Lpp74 (Tjmoutinho/Lactobacillus), a genome-scale metabolic model of Lacticaseibacillus paracasei subsp. paracasei Lpp74: 7 reactions and 9 genes.
The model file names no subsystems; reactions are grouped by the subsystem or pathway that their identifiers have in BiGG, VMH, KEGG or MetaCyc, so a group may be only a fragment of its pathway.

1. Shikimate:NADP+ 3-oxidoreductase, EC 1.1.1.25, 1.1.1.282
   NADP + Shikimate <=> NADPH + H+ + 3-Dehydroshikimate  (cytosol)
   Genes: 1256199_._3_._peg_._1698 or 1256199_._3_._peg_._1700

2. L-arogenate:2-oxoglutarate aminotransferase, EC 2.6.1.57, 2.6.1.78
   Oxaloacetate + Pretyrosine <=> L-Aspartate + Prephenate  (cytosol)
   Genes: 1256199_._3_._peg_._1070 or 1256199_._3_._peg_._2600

3. N-(5-Phospho-D-ribosyl)anthranilate:pyrophosphate phosphoribosyl-transferase, EC 2.4.2.18
   Anthranilate + PRPP => PPi + H+ + N-5-phosphoribosyl-anthranilate  (cytosol)
   Genes: 1256199_._3_._peg_._1715

4. N-(5-Phospho-beta-D-ribosyl)anthranilate ketol-isomerase, EC 5.3.1.24
   N-5-phosphoribosyl-anthranilate <=> 1-(2-carboxyphenylamino)-1-deoxyribulose 5-phosphate  (cytosol)
   Genes: 1256199_._3_._peg_._1717

5. 1-(2-Carboxyphenylamino)-1-deoxy-D-ribulose-5-phosphate carboxy-lyase(cyclizing), EC 4.1.1.48
   H+ + 1-(2-carboxyphenylamino)-1-deoxyribulose 5-phosphate => H2O + CO2 + Indoleglycerol phosphate  (cytosol)
   Genes: 1256199_._3_._peg_._1716

6. (1S,2R)-1-C-(indol-3-yl)glycerol 3-phosphate D-glyceraldehyde-3-phosphate-lyase, EC 4.1.2.8, 4.2.1.20
   Indoleglycerol phosphate <=> Glyceraldehyde3-phosphate + indol  (cytosol)
   Genes: 1256199_._3_._peg_._1718 and 1256199_._3_._peg_._1719

7. L-serine hydro-lyase (adding indole; L-tryptophan-forming), EC 4.2.1.122, 4.2.1.20
   L-Serine + indol => H2O + L-Tryptophan  (cytosol)
   Genes: 1256199_._3_._peg_._1718 and 1256199_._3_._peg_._1719

Subsystem: Phenylalanine, tyrosine and tryptophan biosynthesis